Cardiolipin Biosynthesis CL(8:0/12:0/13:0/a-13:0) (SMP0668005)

Organism: Rattus norvegicus
Category: Metabolite Pathway / Metabolic
Propagated by homology from SMP0227032

Summary:
Cardiolipin (CL) is an important component of the inner mitochondrial membrane where it constitutes about 20% of the total lipid composition. It is essential for the optimal function of numerous enzymes that are involved in mitochondrial energy metabolism (Wikipedia). Cardiolipin biosynthesis occurs mainly in the mitochondria, but there also exists an alternative synthesis route for CDP-diacylglycerol that takes place in the endoplasmic reticulum. This second route may supplement this pathway. All membrane-localized enzymes are coloured dark green in the image. First, dihydroxyacetone phosphate (or glycerone phosphate) from glycolysis is used by the cytosolic enzyme glycerol-3-phosphate dehydrogenase [NAD(+)] to synthesize sn-glycerol 3-phosphate. Second, the mitochondrial outer membrane enzyme glycerol-3-phosphate acyltransferase esterifies an acyl-group to the sn-1 position of sn-glycerol 3-phosphate to form 1-acyl-sn-glycerol 3-phosphate (lysophosphatidic acid or LPA). Third, the enzyme 1-acyl-sn-glycerol-3-phosphate acyltransferase converts LPA into phosphatidic acid (PA or 1,2-diacyl-sn-glycerol 3-phosphate) by esterifying an acyl-group to the sn-2 position of the glycerol backbone. PA is then transferred to the inner mitochondrial membrane to continue cardiolipin synthesis. Fourth, magnesium-dependent phosphatidate cytidylyltransferase catalyzes the conversion of PA into CDP-diacylglycerol. Fifth, CDP-diacylglycerol--glycerol-3-phosphate 3-phosphatidyltransferase synthesizes phosphatidylglycerophosphate (PGP). Sixth, phosphatidylglycerophosphatase and protein-tyrosine phosphatase dephosphorylates PGP to form phosphatidylglycerol (PG). Last, cardiolipin synthase catalyzes the synthesis of cardiolipin by transferring a phosphatidyl group from a second CDP-diacylglycerol to PG. It requires a divalent metal cation cofactor.

References:
PMID 15057822, PMID 22673903, PMID 15489334, PMID 15632090